A KEGG organism pathway
Organism: Brevundimonas sp. DS20 (Prokaryotes > Bacteria > Alphaproteobacteria > Brevundimonas)
Derived from the reference map by orthology, which does not show that the pathway is active here.

[Reactions]
- Homogentisate => 4-Maleylacetoacetate. Homogentisate + Oxygen <=> 4-Maleylacetoacetate (R02519, EC 1.13.11.5). Catalysed by homogentisate 1,2-dioxygenase: JL11_16715.
- 4-Maleylacetoacetate <=> 4-Fumarylacetoacetate (R03181, EC 5.2.1.2). Catalysed by maleylacetoacetate isomerase: JL11_03050.
- 4-Fumarylacetoacetate => Fumarate + Acetoacetate. Acetoacetate + Fumarate <=> 4-Fumarylacetoacetate + H2O (R01364, EC 3.7.1.2). Catalysed by fumarylacetoacetate (FAA) hydrolase: JL11_01470.
- Acrylamide => Acrylic acid. Acrylic acid + Ammonia <=> Acrylamide + H2O (R05551, EC 3.5.1.4). Catalysed by amidase: JL11_09820.
- 2-Phenylacetamide => Phenylacetic acid. 2-Phenylacetamide + H2O <=> Phenylacetic acid + Ammonia (R02540, EC 3.5.1.4). Catalysed by amidase: JL11_09820.

This pathway is Styrene degradation - Brevundimonas sp. DS20.
KEGG pathway brd00643
Class: Metabolism > Xenobiotics biodegradation and metabolism
